One subsystem of KBase model GCF_000247715.1, a genome-scale metabolic model of Gordonia polyisoprenivorans VH2: 11 reactions and 12 genes.
The model file names no subsystems; reactions are grouped by the subsystem or pathway that their identifiers have in BiGG, VMH, KEGG or MetaCyc, so a group may be only a fragment of its pathway.

reaction | equation | compartment | EC | gene rule | PMID
(S)-malate:NAD+ oxidoreductase | NAD + L-Malate ⇌ NADH + Oxaloacetate + H+ | cytosol | 1.1.1.299, 1.1.1.37 | GPOL_RS25535 | -
acetyl-CoA:oxaloacetate C-acetyltransferase (thioester-hydrolysing) | H2O + Acetyl-CoA + Oxaloacetate → CoA + H+ + Citrate | cytosol | 2.3.3.1, 2.3.3.16, 2.3.3.3 | GPOL_RS19665 and GPOL_RS19725 and GPOL_RS02330 and GPOL_RS02325 | -
citrate hydro-lyase (cis-aconitate-forming) | Citrate ⇌ H2O + cis-Aconitate | cytosol | 4.2.1.3, 4.2.1.4 | GPOL_RS11675 | -
isocitrate hydro-lyase (cis-aconitate-forming) | Isocitrate ⇌ H2O + cis-Aconitate | cytosol | 4.2.1.3 | GPOL_RS11675 | -
Succinate:CoA ligase (ADP-forming) | ATP + CoA + Succinate ⇌ ADP + Phosphate + Succinyl-CoA | cytosol | 6.2.1.5 | sucC and sucD | -
succinyl-CoA:enzyme N6-(dihydrolipoyl)lysine S-succinyltransferase | Succinyl-CoA + Dihydrolipoamide ⇌ CoA + S-Succinyldihydrolipoamide | cytosol | 2.3.1.61 | GPOL_RS08865 | -
3-Carboxy-1-hydroxypropyl-ThPP:lipoamde | Lipoamide + 3-Carboxy-1-hydroxypropyl-ThPP ⇌ TPP + S-Succinyldihydrolipoamide | cytosol | 1.2.4.2 | GPOL_RS08865 | -
2-Oxoglutarate:Thiamin diphosphate 2-oxidoreductase(decarboxylating | 2-Oxoglutarate + TPP + H+ → CO2 + 3-Carboxy-1-hydroxypropyl-ThPP | cytosol | 1.2.4.2 | GPOL_RS08865 | -
(S)-malate hydro-lyase (fumarate-forming) | L-Malate ⇌ H2O + Fumarate | cytosol | 4.2.1.2 | GPOL_RS07815 or GPOL_RS07805 | -
Isocitrate:NADP+ oxidoreductase (decarboxylating) | NADP + Isocitrate ⇌ NADPH + H+ + Oxalosuccinate | cytosol | 1.1.1.42 | GPOL_RS12315 | -
oxalosuccinate carboxy-lyase (2-oxoglutarate-forming) | H+ + Oxalosuccinate → CO2 + 2-Oxoglutarate | cytosol | 1.1.1.42, 4.1.1.- | GPOL_RS12315 | -

Subsystem: Citrate cycle (TCA cycle)